Lactobacillus kimchicus JCM 15530 (Tjmoutinho/Lactobacillus): Fatty acid biosynthesis
Organism: Secundilactobacillus kimchicus JCM 15530
18 reactions and 6 genes.
The model file names no subsystems; reactions are grouped by the subsystem or pathway that their identifiers have in BiGG, VMH, KEGG or MetaCyc, so a group may be only a fragment of its pathway.

1. Dodecanoyl-[acyl-carrier protein]:malonyl-CoA C-acyltransferase(decarboxylating, oxoacyl- and enoyl-reducing), EC 1.3.1.9, 2.3.1.86
   NADH + 2 H+ + (2E)-Dodecenoyl-[acp] => NAD + Dodecanoyl-ACP  (cytosol)
   Genes: 1302272_._4_._peg_._1349 or 1302272_._4_._peg_._1350

2. dodecanoyl-[acyl-carrier-protein]:malonyl-[acyl-carrier-protein] C-acyltransferase (decarboxylating), EC 2.3.1.179, 2.3.1.180, 2.3.1.41
   Dodecanoyl-ACP + Malonyl-acyl-carrierprotein- => CO2 + 3-oxotetradecanoyl-acp + ACP  (cytosol)
   Genes: (1302272_._4_._peg_._1340 or 1302272_._4_._peg_._1341) and 1302272_._4_._peg_._1335

3. [Acyl-carrier-protein] acetyltransferase
   CoA + H+ + hexadecanoyl-acp <=> Palmitoyl-CoA + ACP  (cytosol)
   Genes: 1302272_._4_._peg_._1338

4. Malonyl-CoA:[acyl-carrier-protein] S-malonyltransferase, EC 2.3.1.39, 2.3.1.85, 2.3.1.86
   H+ + Malonyl-CoA + ACP <=> CoA + Malonyl-acyl-carrierprotein-  (cytosol)
   Genes: 1302272_._4_._peg_._1338

5. butyryl-[acyl-carrier protein]:malonyl-[acyl-carrier-protein] C-acyltransferase (decarboxylating), EC 2.3.1.179, 2.3.1.180, 2.3.1.41
   Butyryl-ACP + Malonyl-acyl-carrierprotein- => CO2 + 3-Oxohexanoyl-[acp] + ACP  (cytosol)
   Genes: (1302272_._4_._peg_._1340 or 1302272_._4_._peg_._1341) and 1302272_._4_._peg_._1335

6. acetyl-CoA:[acyl-carrier-protein] S-acetyltransferase, EC 2.3.1.179, 2.3.1.180, 2.3.1.38
   Acetyl-CoA + ACP <=> CoA + Acetyl-ACP  (cytosol)
   Genes: (1302272_._4_._peg_._1340 or 1302272_._4_._peg_._1341) and 1302272_._4_._peg_._1335

7. Acyl-[acyl-carrier-protein]:malonyl-[acyl-carrier-protein] C-acyltransferase (decarboxylating), EC 2.3.1.179, 2.3.1.180, 2.3.1.41
   Malonyl-acyl-carrierprotein- + Acetyl-ACP => CO2 + Acetoacetyl-ACP + ACP  (cytosol)
   Genes: (1302272_._4_._peg_._1340 or 1302272_._4_._peg_._1341) and 1302272_._4_._peg_._1335

8. hexanoyl-[acyl-carrier protein]:malonyl-[acyl-carrier-protein] C-acyltransferase (decarboxylating), EC 2.3.1.179, 2.3.1.180, 2.3.1.41
   H+ + Hexanoyl-ACP + Malonyl-acyl-carrierprotein- => CO2 + 3-oxooctanoyl-acp + ACP  (cytosol)
   Genes: (1302272_._4_._peg_._1340 or 1302272_._4_._peg_._1341) and 1302272_._4_._peg_._1335

9. Decanoyl-[acyl-carrier protein]:malonyl-[acyl-carrier-protein] C-acyltransferase (decarboxylating), EC 2.3.1.179, 2.3.1.180, 2.3.1.41
   Decanoyl-ACP + Malonyl-acyl-carrierprotein- => CO2 + 3-oxododecanoyl-acp + ACP  (cytosol)
   Genes: (1302272_._4_._peg_._1340 or 1302272_._4_._peg_._1341) and 1302272_._4_._peg_._1335

10. Tetradecanoyl-[acyl-carrier protein]:malonyl-[acyl-carrier-protein] C-acyltransferase (decarboxylating), EC 2.3.1.179, 2.3.1.180, 2.3.1.41
   Myristoyl-ACP + Malonyl-acyl-carrierprotein- => CO2 + 3-oxohexadecanoyl-acp + ACP  (cytosol)
   Genes: (1302272_._4_._peg_._1340 or 1302272_._4_._peg_._1341) and 1302272_._4_._peg_._1335

11. Octanoyl-[acyl-carrier protein]:malonyl-[acyl-carrier-protein] C-acyltransferase (decarboxylating), EC 2.3.1.179, 2.3.1.180, 2.3.1.41
   Octanoyl-ACP + Malonyl-acyl-carrierprotein- => CO2 + 3-oxodecanoyl-acp + ACP  (cytosol)
   Genes: (1302272_._4_._peg_._1340 or 1302272_._4_._peg_._1341) and 1302272_._4_._peg_._1335

12. Decanoyl-[acyl-carrier protein]:malonyl-CoA C-acyltransferase(decarboxylating, oxoacyl- and enoyl-reducing), EC 1.3.1.9, 2.3.1.86
   NADH + 2 H+ + (2E)-Decenoyl-[acp] => NAD + Decanoyl-ACP  (cytosol)
   Genes: 1302272_._4_._peg_._1349 or 1302272_._4_._peg_._1350

13. Butyryl-[acyl-carrier protein]:malonyl-CoA C-acyltransferase(decarboxylating, oxoacyl- and enoyl-reducing), EC 1.3.1.9, 2.3.1.86
   NADH + 2 H+ + But-2-enoyl-[acyl-carrier protein] => NAD + Butyryl-ACP  (cytosol)
   Genes: 1302272_._4_._peg_._1349 or 1302272_._4_._peg_._1350

14. rxn07579, EC 1.3.1.-, 1.3.1.9
   NADH + H+ + (2E)-Octadecenoyl-[acp] <=> NAD + Stearoyl-[acyl-carrier protein]  (cytosol)
   Genes: 1302272_._4_._peg_._1349 or 1302272_._4_._peg_._1350

15. Octanoyl-[acyl-carrier protein]:malonyl-CoA C-acyltransferase(decarboxylating, oxoacyl- and enoyl-reducing), EC 1.3.1.9, 2.3.1.86
   NADH + H+ + (2E)-Octenoyl-[acp] => NAD + Octanoyl-ACP  (cytosol)
   Genes: 1302272_._4_._peg_._1349 or 1302272_._4_._peg_._1350

16. Hexadecanoyl-[acyl-carrier protein]:malonyl-CoA C-acyltransferase(decarboxylating, oxoacyl- and enoyl-reducing), EC 1.3.1.9, 2.3.1.86
   NADH + H+ + (2E)-Hexadecenoyl-[acp] => NAD + hexadecanoyl-acp  (cytosol)
   Genes: 1302272_._4_._peg_._1349 or 1302272_._4_._peg_._1350

17. Tetradecanoyl-[acyl-carrier protein]:malonyl-CoA C-acyltransferase(decarboxylating, oxoacyl- and enoyl-reducing), EC 1.3.1.9, 2.3.1.86
   NADH + 2 H+ + (2E)-Tetradecenoyl-[acp] => NAD + Myristoyl-ACP  (cytosol)
   Genes: 1302272_._4_._peg_._1349 or 1302272_._4_._peg_._1350

18. Hexanoyl-[acyl-carrier protein]:malonyl-CoA C-acyltransferase(decarboxylating, oxoacyl- and enoyl-reducing), EC 1.3.1.9, 2.3.1.86
   NADH + H+ + (2E)-Hexenoyl-[acp] => NAD + Hexanoyl-ACP  (cytosol)
   Genes: 1302272_._4_._peg_._1349 or 1302272_._4_._peg_._1350